One subsystem of DvR_core_0626_SEED_model (TANG-Wentao/SRP_MetabolicModel), a genome-scale metabolic model of an organism or community that the file does not name: 4 reactions and 9 genes.
The model file names no subsystems; reactions are grouped by the subsystem or pathway that their identifiers have in BiGG, VMH, KEGG or MetaCyc, so a group may be only a fragment of its pathway.

1. Propanoate:CoA ligase (ADP-forming), EC 6.2.1.13
   CoA + Propionate + ATP -> Propionyl-CoA + Phosphate + ADP  (cytosol_0)
   Genes: ((DEVAL_RS10500 or DEVAL_RS03485 or DEVAL_RS13860) and unknown gene) or ((DEVAL_RS02725 or DEVAL_RS01745) and unknown gene)

2. propanoyl CoA phosphate propanoyltransferase, EC 2.3.1.-, 2.3.1.222, 2.3.1.8
   Propionyl-CoA + Phosphate -> Propionyl phosphate + CoA  (cytosol_0)
   Genes: DEVAL_RS14150

3. ATP propanoate phosphotransferase, EC 2.7.2.1, 2.7.2.15
   Propionate + ATP -> Propionyl phosphate + ADP  (cytosol_0)
   Genes: DEVAL_RS14155

4. propanoyl CoA formate C propanoyltransferase, EC 2.3.1.-, 2.3.1.54
   2-Oxobutyrate + CoA -> Formate + Propionyl-CoA  (cytosol_0)
   Genes: DEVAL_RS10580 or DEVAL_RS13140

Subsystem: Propanoate metabolism